Escherichia coli 042 (maitevs/proyecto_redes): Drug metabolism
Organism: Escherichia coli 042
180 reactions and 5 genes.
The model file names no subsystems; reactions are grouped by the subsystem or pathway that their identifiers have in BiGG, VMH, KEGG or MetaCyc, so a group may be only a fragment of its pathway.

- O2 [periplasm] + R788 (Fostamatinib) [periplasm] -> phosphate [cytosol] + CO2 [periplasm] + R406 [periplasm]. Glycerone Phosphate Phosphohydrolase (Fostamatinib), periplasmatic, no gene assigned.
- 4 H+ [cytosol] + 0.5 O2 [cytosol] + Ubiquinol-8 [cytosol] -> H2O [cytosol] + 4 H+ [periplasm] + Ubiquinone-8 [cytosol]. Cytochrome Cbb3 oxidase (Ubiquinol), periplasmatic, no gene assigned.
- 5-Fluorocytosine + H2O + H+ -> 5-Fluorouracil + Ammonium in the cytosol. Cytosine Deaminase (5-Fluorocytosine), encoded by 216592_3_394_peg.
- 5,6-Dihydro-5-fluorouracil + NADP+ <-> 5-Fluorouracil + H+ + NADPH in the cytosol. Dihydrouracil Dehydrogenase (NADP) (5,6-dihydro-fluorouracil), encoded by 216592_3_2483_36_peg or 216592_3_2484_36_peg.
- Chloramphenicol [periplasm] + H+ [cytosol] + NADPH [cytosol] <-> H2O [cytosol] + NADP+ [cytosol] + Nitrosochloramphenicol [periplasm]. Chloramphenicol Microbiota nitroreduction, periplasmatic, no gene assigned.
- Clonazepam [periplasm] + 3 H+ [cytosol] + 3 NADPH [cytosol] <-> 7-Aminoclonazepam [periplasm] + 2 H2O [cytosol] + 3 NADP+ [cytosol]. Clonazepam Microbiota nitroreduction, periplasmatic, no gene assigned.
- 5-Aminosalicylic Acid (Mesalamine) + Acetyl-CoA -> N-Acetyl-5-Aminosalicylic Acid + CoA in the cytosol. 5-aminosalicylic acid acetylation, encoded by 216592_3_1651_48_peg.
- Acetyl-CoA + Isoniazid <-> N-Acetylisoniazid + CoA in the cytosol. 5-aminosalicylic acid acetylation, encoded by 216592_3_1651_48_peg.
- 2-Demethylmenaquinol 8 [cytosol] + Selenate [periplasm] -> 2-Demethylmenaquinone 8 [cytosol] + H2O [periplasm] + Selenite [periplasm]. Selenate reductase (2-demethylmenaquinone), periplasmatic, no gene assigned.
- Menaquinol 8 [cytosol] + Selenate [periplasm] -> H2O [periplasm] + Menaquinone 8 [cytosol] + Selenite [periplasm]. Selenate reductase (Menaquinol), periplasmatic, no gene assigned.
- 1-hydroxy-S-ibuprofen-glucuronide + H2O -> 1-hydroxy-S-ibuprofen + D-glucuronate + H+ in the cytosol. 1-hydroxy S-ibuprofen beta-glucuronidase, encoded by 216592_3_1856_56_peg.
- 1-OH-midazolam-glucuronide + H2O -> 1-OH-midazolam + D-glucuronate in the cytosol. 1-OH-midazolam-glucuronide beta-glucuronidase, encoded by 216592_3_1856_56_peg.
- 2-hydroxy-atorvastatin-acyl-glucuronide + H2O -> 2-hydroxy-atorvastatin acid / ortho-hydroxy-atorvastatin acid + D-glucuronate + H+ in the cytosol. 2-hydroxy-atorvastatin-acyl-glucuronide beta-glucuronidase, encoded by 216592_3_1856_56_peg.
- 2-hydroxy-atorvastatin-lactone-glucuronide + H2O -> 2-hydroxy-atorvastatin-lactone / ortho-hydroxy-atorvastatin lactone + D-glucuronate in the cytosol. 2-hydroxy-atorvastatin-lactone-glucuronide beta-glucuronidase, encoded by 216592_3_1856_56_peg.
- 2-hydroxy-S-ibuprofen-glucuronide + H2O -> 2-hydroxy-S-ibuprofen + D-glucuronate + H+ in the cytosol. 2-hydroxy-S-ibuprofen beta-glucuronidase, encoded by 216592_3_1856_56_peg.
- 2-Hydroxy Carbamazepine Glucuronide + H2O -> 2-Hydroxycarbamazepine + D-glucuronate in the cytosol. 2-Hydroxy Carbamazepine Glucuronide beta-glucuronidase, encoded by 216592_3_1856_56_peg.
- 2-Hydroxymetronidazole Glucuronide + H2O -> 2-Hydroxymetronidazole + D-glucuronate in the cytosol. 2-Hydroxymetronidazole Glucuronide beta-glucuronidase, encoded by 216592_3_1856_56_peg.
- 3-hydroxy-S-ibuprofen-glucuronide + H2O -> 3-hydroxy-S-ibuprofen + D-glucuronate + H+ in the cytosol. 3-hydroxy S-ibuprofen beta-glucuronidase, encoded by 216592_3_1856_56_peg.
- 3-Hydroxy Carbamazepine Glucuronide + H2O -> 3-Hydroxycarbamazepine + D-glucuronate in the cytosol. 3-Hydroxy Carbamazepine Glucuronide beta-glucuronidase, encoded by 216592_3_1856_56_peg.
- 3-Hydroxydesloratadine Glucuronide + H2O -> 3-Hydroxydesloratadine + D-glucuronate in the cytosol. 3-Hydroxydesloratadine Glucuronide beta-glucuronidase, encoded by 216592_3_1856_56_peg.
- 3-Hydroxy-N-desethylamiodarone Glucuronide (3-Hydroxy-MDEA-Glc) (M15) + H2O -> 3-Hydroxy-N-desethylamiodarone (3-Hydroxy-MDEA) (M8) + D-glucuronate in the cytosol. 3-Hydroxy N-Desethylamiodarone Glucuronide (3-Hydroxy_MDEA_Glc) (M15) beta-glucuronidase, encoded by 216592_3_1856_56_peg.
- 3-Hydroxymorphinan O-Glucuronide + H2O -> 3-Hydroxymorphinan + D-glucuronate in the cytosol. 3-Hydroxymorphinan O-Glucuronide beta-glucuronidase, encoded by 216592_3_1856_56_peg.
- H2O + 4-Dehydroxytempol 1-O-Glucuronide -> D-glucuronate + 4-Dehydroxytempol in the cytosol. 4-Dehydroxytempol 1-O-Glucuronide beta-glucuronidase, encoded by 216592_3_1856_56_peg.
- 4-OH-midazolam-glucuronide + H2O -> 4-OH-midazolam + D-glucuronate in the cytosol. 4-OH-midazolam-glucuronide beta-glucuronidase, encoded by 216592_3_1856_56_peg.
- H2O + 4-Hydroxydiclofenac Glucuronide -> D-glucuronate + 4-Hydroxydiclofenac in the cytosol. 4-Hydroxydiclofenac Glucuronide beta-glucuronidase, encoded by 216592_3_1856_56_peg.
- H2O + 4-Hydroxybenzyl Ketoprofen Glucuronide -> D-glucuronate + 4-Hydroxybenzyl Ketoprofen in the cytosol. 4-Hydroxybenzyl Ketoprofen Glucuronide beta-glucuronidase, encoded by 216592_3_1856_56_peg.
- 4-Hydroxy Levamisole Glucuronide + H2O -> 4-Hydroxy Levamisole (M1) + D-glucuronate in the cytosol. 4-Hydroxy Levamisole Glucuronide beta-glucuronidase, encoded by 216592_3_1856_56_peg.
- H2O + 4-Hydroxymethamphetamine Glucuronide -> D-glucuronate + 4-Hydroxymethamphetamine in the cytosol. 4-Hydroxymethamphetamine Glucuronide beta-glucuronidase, encoded by 216592_3_1856_56_peg.
- 4-Hydroxypropranolol Glucuronide + H2O -> 4-Hydroxypropanolol + D-glucuronate in the cytosol. 4-Hydroxypropranolol Glucuronide beta-glucuronidase, encoded by 216592_3_1856_56_peg.
- 4-Hydroxy Triazolam Glucuronide + H2O -> 4-Hydroxytriazolam + D-glucuronate in the cytosol. 4-Hydroxy Triazolam Glucuronide beta-glucuronidase, encoded by 216592_3_1856_56_peg.
- H2O + 4-Hydroxyvoriconazole Glucuronide -> D-glucuronate + 4-Hydroxyvoriconazole in the cytosol. 4-Hydroxyvoriconazole Glucuronide beta-glucuronidase, encoded by 216592_3_1856_56_peg.
- 5-hydroxy-fluvastatin-glucuronide + H2O -> 5-hydroxy-fluvastatin + D-glucuronate in the cytosol. 5-hydroxy-fluvastatin-glucuronide beta-glucuronidase, encoded by 216592_3_1856_56_peg.
- 5-Hydroxy-Sulfapyridine-O-Glucuronide + H2O -> 5-Hydroxy-Sulfapyridine + D-glucuronate + H+ in the cytosol. 5-Hydroxy-Sulfapyridine-O-Glucuronide beta-glucuronidase, encoded by 216592_3_1856_56_peg.
- 6-beta-OH-gliclazide-glucuronide + H2O -> 6-beta-OH-gliclazide + D-glucuronate in the cytosol. 6-beta-OH-gliclazide-glucuronide beta-glucuronidase, encoded by 216592_3_1856_56_peg.
- 6-hydroxy-fluvastatin-glucuronide + H2O -> 6-hydroxy-fluvastatin + D-glucuronate in the cytosol. 6-hydroxy-fluvastatin-glucuronide beta-glucuronidase, encoded by 216592_3_1856_56_peg.
- 7-beta-OH-gliclazide-glucuronide + H2O -> 7-beta-OH-gliclazide + D-glucuronate in the cytosol. 7-beta-OH-gliclazide beta-glucuronidase, encoded by 216592_3_1856_56_peg.
- H2O + 7-hydroxy-Efavirenz Glucuronide -> D-glucuronate + 7-hydroxy-Efavirenz in the cytosol. 7-hydroxy-Efavirenz Glucuronide beta-glucuronidase, encoded by 216592_3_1856_56_peg.
- H2O + 8,14-Dihydroxyefavirenz Glucuronide -> D-glucuronate + 8,14-Dihydroxyefavirenz in the cytosol. 8 14-Dihydroxyefavirenz Glucuronide beta-glucuronidase, encoded by 216592_3_1856_56_peg.
- H2O + 8-hydroxy-Efavirenz Glucuronide -> D-glucuronate + 8-hydroxy-Efavirenz in the cytosol. 8-hydroxy-Efavirenz Glucuronide beta-glucuronidase, encoded by 216592_3_1856_56_peg.
- Acetaminophen glucuronide + H2O -> Acetaminophen/ paracetamol + D-glucuronate in the cytosol. Acetaminophen glucuronide beta-glucuronidase, encoded by 216592_3_1856_56_peg.
- Acetaminophen Glucuronide + H2O -> Acetaminophen/ paracetamol + D-glucuronate in the cytosol. Acetaminophen Glucuronide beta-glucuronidase, encoded by 216592_3_1856_56_peg.
- Acetyl 4-Aminobenzoylglycine Glucuronide + H2O -> Acetyl 4-Aminobenzoylglycine + D-glucuronate in the cytosol. Acetyl 4-Aminobenzoylglycine Glucuronide beta-glucuronidase, encoded by 216592_3_1856_56_peg.
- 4-Hydroxyalprazolam Glucuronide + H2O -> 4-Hydroxyalprazolam + D-glucuronate in the cytosol. 4-Hydroxyalprazolam Glucuronide beta-glucuronidase, encoded by 216592_3_1856_56_peg.
- Alpha-Hydroxyalprazolam Glucuronide + H2O -> Alpha-Hydroxyalprazolam + D-glucuronate in the cytosol. Alpha-Hydroxyalprazolam Glucuronide beta-glucuronidase, encoded by 216592_3_1856_56_peg.
- H2O + Desmethylalfentanil Glucuronide (AM14 Glucuronide) -> D-glucuronate + Desmethylalfentanil (AM14) in the cytosol. Desmethylalfentanil Glucuronide (AM14 Glucuronide) beta-glucuronidase, encoded by 216592_3_1856_56_peg.
- AM1c-glucuronide (cyclosporine) + H2O -> AM1c (cyclosporine) + D-glucuronate in the cytosol. AM1c-glucuronide (cyclosporine) beta-glucuronidase, encoded by 216592_3_1856_56_peg.
- H2O + N-(4-Hydroxyphenyl)Propanamide Glucuronide (AM5 Glucuronide) -> D-glucuronate + N-(4-Hydroxyphenyl)Propanamide (AM5) in the cytosol. N-(4-Hydroxyphenyl)Propanamide Glucuronide (AM5 Glucuronide) beta-glucuronidase, encoded by 216592_3_1856_56_peg.
- H2O + Desmethylnoralfentanil Glucuronide (AM6 Glucuronide) -> D-glucuronate + Desmethylnoralfentanil (AM6) in the cytosol. Desmethylnoralfentanil Glucuronide (AM6 Glucuronide) beta-glucuronidase, encoded by 216592_3_1856_56_peg.
- H2O + Carboxylamiodarone Glucuronide (M19) -> D-glucuronate + Carboxylamiodarone (M12) in the cytosol. Carboxylamiodarone Glucuronide (M19) beta-glucuronidase, encoded by 216592_3_1856_56_peg.
- H2O + Amiodarone Glucuronide (M16) -> D-glucuronate + Amiodarone in the cytosol. Amiodarone Glucuronide (M16) beta-glucuronidase, encoded by 216592_3_1856_56_peg.
- Amantadine M6 Glucuronide + H2O -> Oxidation Product Of M3 M6 + D-glucuronate in the cytosol. Amantadine M6 Glucuronide beta-glucuronidase, encoded by 216592_3_1856_56_peg.
- 4-Aminobenzoylglycine Glucuronide + H2O -> 4-Aminobenzoylglycine + D-glucuronate in the cytosol. 4-Aminobenzoylglycine Glucuronide beta-glucuronidase, encoded by 216592_3_1856_56_peg.
- Atorvastatin-acyl-glucuronide / G2 -> Atorvastatin-lactone + D-glucuronate in the cytosol. Atorvastatin-acyl-glucuronide / G2 beta-glucuronidase, encoded by 216592_3_1856_56_peg.
- H2O + Atorvastatin-ether-glucuronide -G1 -> D-glucuronate + Atorvastatin acid in the cytosol. Atorvastatin-ether-glucuronide -G1 beta-glucuronidase, encoded by 216592_3_1856_56_peg.
- Atorvastatin-lactone-ether-glucuronide / G3 + H2O -> Atorvastatin-lactone + D-glucuronate in the cytosol. Atorvastatin-lactone-ether-glucuronide / G3 beta-glucuronidase, encoded by 216592_3_1856_56_peg.
- Bis-(P-Hydroxy-Phenyl)-Pyridyl-2-Methane Glucuronide + H2O -> (Bis-(P-Hydroxyphenyl)-Pyridyl-2-Methane + D-glucuronate + H+ in the cytosol. Bis-(P-Hydroxy-Phenyl)-Pyridyl-2-Methane Glucuronide beta-glucuronidase, encoded by 216592_3_1856_56_peg.
- BILR M10 + H2O -> BILR 355 + D-glucuronate + H+ in the cytosol. BILR M10 beta-glucuronidase, encoded by 216592_3_1856_56_peg.
- BILR M12 + H2O -> BILR M7 + D-glucuronate + H+ in the cytosol. BILR M12 beta-glucuronidase, encoded by 216592_3_1856_56_peg.
- BILR M15 + H2O -> BILR M14 + D-glucuronate + H+ in the cytosol. BILR M15 beta-glucuronidase, encoded by 216592_3_1856_56_peg.
- BILR M16 + H2O -> BILR 355 + D-glucuronate + H+ in the cytosol. BILR M16 beta-glucuronidase, encoded by 216592_3_1856_56_peg.
- H2O + Bosentan Glucuronide -> D-glucuronate + Bosentan in the cytosol. Bosentan Glucuronide beta-glucuronidase, encoded by 216592_3_1856_56_peg.
- Benzoic Acid Glucuronide + H2O -> Benzoate + D-glucuronate + H+ in the cytosol. Benzoic Acid Glucuronide beta-glucuronidase, encoded by 216592_3_1856_56_peg.
- S-carboxy ibuprofen glucuronide + H2O -> S-carboxy ibuprofen + D-glucuronate + H+ in the cytosol. S-carboxy ibuprofen beta-glucuronidase, encoded by 216592_3_1856_56_peg.
- Carbamazepine Glucuronide + H2O -> Carbamazepine + D-glucuronate in the cytosol. Carbamazepine Glucuronide beta-glucuronidase, encoded by 216592_3_1856_56_peg.
- CD6168 Glucuronide + H2O -> CD6168 + D-glucuronate + 2 H+ in the cytosol. CD6168 Glucuronide beta-glucuronidase, encoded by 216592_3_1856_56_peg.
- Chloramphenicol 3-Glucuronide + H2O -> Chloramphenicol + D-glucuronate in the cytosol. Chloramphenicol 3-Glucuronide beta-glucuronidase, encoded by 216592_3_1856_56_peg.
- Carboxycelecoxib Glucuronide + H2O -> Carboxycelecoxib + D-glucuronate + H+ in the cytosol. Carboxycelecoxib Glucuronide beta-glucuronidase, encoded by 216592_3_1856_56_peg.
- Celecoxib Glucuronide + H2O -> Celecoxib + D-glucuronate in the cytosol. Celecoxib Glucuronide beta-glucuronidase, encoded by 216592_3_1856_56_peg.
- Clopidogrel Acyl-Beta-D-glucuronide + H2O -> Clopidogrel Carboxylic Acid + D-glucuronate in the cytosol. Clopidogrel Acyl-Beta-D-Glucuronide beta-glucuronidase, encoded by 216592_3_1856_56_peg.
- Cerivastatin-M1-glucuronide + H2O -> Cerivastatin-M1 + D-glucuronate in the cytosol. Cerivastatin-M1-glucuronide beta-glucuronidase, encoded by 216592_3_1856_56_peg.
- Cerivastatin-M23-glucuronide + H2O -> Cerivastatin-M23 + D-glucuronate in the cytosol. Cerivastatin-M23-glucuronide beta-glucuronidase, encoded by 216592_3_1856_56_peg.
- Deaminated Amiodarone Glucuronide (M14) + H2O -> Deaminated Amiodarone (M5) + D-glucuronate in the cytosol. Deaminated Amiodarone Glucuronide (M14) beta-glucuronidase, encoded by 216592_3_1856_56_peg.
- Diclofenac Acyl Glucuronide + H2O -> Diclofenac + D-glucuronate + H+ in the cytosol. Diclofenac Acyl Glucuronide beta-glucuronidase, encoded by 216592_3_1856_56_peg.
- Di-N-desethylamiodarone Glucuronide Conjugate (DDEA-Glc) + H2O -> Di-N-desethylamiodarone (DDEA) + D-glucuronate in the cytosol. Di-N-Desethylamiodarone Glucuronide Conjugate (DDEA_Glc) beta-glucuronidase, encoded by 216592_3_1856_56_peg.
- Desmethylastemozole Glucuronide + H2O -> Desmethylastemizole + D-glucuronate in the cytosol. Desmethylastemozole Glucuronide beta-glucuronidase, encoded by 216592_3_1856_56_peg.
- Digoxin 16-Glucuronide + H2O -> Digoxin + D-glucuronate in the cytosol. Digoxin 16-Glucuronide beta-glucuronidase, encoded by 216592_3_1856_56_peg.
- Deleobuvir Glucuronide + H2O -> Deleobuvir + D-glucuronate + 2 H+ in the cytosol. Deleobuvir Glucuronide beta-glucuronidase, encoded by 216592_3_1856_56_peg.
- Donepezil Metabolite M11 + H2O -> 6-O-Desmethyldonepezil + D-glucuronate in the cytosol. Donepezil Metabolite M11 beta-glucuronidase, encoded by 216592_3_1856_56_peg.
- Donepezil Metabolite M12 + H2O -> 5-O-Desmethyl Donepezil + D-glucuronate in the cytosol. Donepezil Metabolite M12 beta-glucuronidase, encoded by 216592_3_1856_56_peg.
- Donepezil Metabolite M13 + H2O -> Donepezil Metabolite M9 + D-glucuronate in the cytosol. Donepezil Metabolite M13 beta-glucuronidase, encoded by 216592_3_1856_56_peg.
- Donepezil Metabolite M14 + H2O -> Donepezil Metabolite M9 + D-glucuronate in the cytosol. Donepezil Metabolite M14 beta-glucuronidase, encoded by 216592_3_1856_56_peg.
- H2O + Etravarine Dihydroxylated Glucuronide -> D-glucuronate + Etravarine Dihydroxylated (M4, M5, M6) in the cytosol. Etravarine Dihydroxylated Glucuronide beta-glucuronidase, encoded by 216592_3_1856_56_peg.
- Dihydroxyvoriconazole Glucuronide + H2O -> Dihydroxyvoriconazole + D-glucuronate + H+ in the cytosol. Dihydroxyvoriconazole Glucuronide beta-glucuronidase, encoded by 216592_3_1856_56_peg.
- Dextrorphan O-Glucuronide + H2O -> Dextrorphan + D-glucuronate in the cytosol. Dextrorphan O-Glucuronide beta-glucuronidase, encoded by 216592_3_1856_56_peg.
- H2O + Efavirenz Glucuronide -> D-glucuronate + Efavirenz in the cytosol. Efavirenz Glucuronide beta-glucuronidase, encoded by 216592_3_1856_56_peg.
- Eltrombopag Glucuronide (M2) + H2O -> Eltrombopag + D-glucuronate + H+ in the cytosol. Eltrombopag Glucuronide (M2) beta-glucuronidase, encoded by 216592_3_1856_56_peg.
- 2 S-Adenosyl-L-homocysteine + Eltrombopag M3 (Glucuronide Conjugate) + 4 H+ + 2 NADH -> 2 S-Adenosyl-L-methionine + D-glucuronate + 2 NAD+ + Sb-611855 (Intermediate Of M3) in the cytosol. Eltrombopag M3 (Glucuronide Conjugate) beta-glucuronidase, encoded by 216592_3_1856_56_peg.
- Eltrombopag M4 (Glucuronide Conjugate) + H2O -> D-glucuronate + H+ + Sb-Y (Intermediate Of M4) in the cytosol. Eltrombopag M4 (Glucuronide Conjugate) beta-glucuronidase, encoded by 216592_3_1856_56_peg.
- 17beta-estradiol 3-glucosiduronic acid + H2O -> Estradiol + D-glucuronate + H+ in the cytosol. Estradiol-17-glucuronide beta-glucuronidase, encoded by 216592_3_1856_56_peg.
- H2O + 16-Glucuronide-estriol -> Estriol + D-glucuronate in the cytosol. Estriol-16-glucuronide beta-glucuronidase, encoded by 216592_3_1856_56_peg.
- Estrone 3-glucosiduronic acid + H2O -> Estrone + D-glucuronate + H+ in the cytosol. Estrone-3-glucuronide beta-glucuronidase, encoded by 216592_3_1856_56_peg.
- Ezetimibe Glucuronide + H2O -> Ezetimibe + D-glucuronate in the cytosol. Ezetimibe Glucuronide beta-glucuronidase, encoded by 216592_3_1856_56_peg.
- Fluvstatin-glucuronide + H2O -> Fluvastatin + D-glucuronate in the cytosol. Fluvstatin-glucuronide beta-glucuronidase, encoded by 216592_3_1856_56_peg.
- Des-isopropyl-dihydro-fluvastatin-tetranor-glucuronide + H2O -> Des-isopropyl-dihydro-fluvastatin-tetranor + D-glucuronate + H+ in the cytosol. Des-isopropyl-dihydro-fluvastatin-tetranor-glucuronide beta-glucuronidase, encoded by 216592_3_1856_56_peg.
- H2O + Glucuronide-conjugate of 3-methoxy-acetaminophen -> D-glucuronate + 3-methoxy-acetaminophen in the cytosol. Glucuronide-conjugate of 3-methoxy-acetaminophen beta-glucuronidase, encoded by 216592_3_1856_56_peg.
- Galantamine Glucuronide + H2O -> D-glucuronate + Galantamine in the cytosol. Galantamine Glucuronide beta-glucuronidase, encoded by 216592_3_1856_56_peg.
- Gemfibrozil 1-O-Beta-Glucuronide + H2O -> D-glucuronate + Gemfibrozil + H+ in the cytosol. Gemfibrozil 1-O-Beta-Glucuronide beta-glucuronidase, encoded by 216592_3_1856_56_peg.
- M3 Glucuronide + H2O -> D-glucuronate + Gemfibrozil M3 (Benzoic Acid Metabolite) + H+ in the cytosol. M3 Glucuronide beta-glucuronidase, encoded by 216592_3_1856_56_peg.
- M2 Glucuronide + H2O -> D-glucuronate + Gemfibrozil M2 (Benzyl Alcohol Metabolite) + H+ in the cytosol. M2 Glucuronide beta-glucuronidase, encoded by 216592_3_1856_56_peg.
- M1 Glucuronide + H2O -> D-glucuronate + Gemfibrozil M1 (4-Ring Hydroxylated Metabolite) + H+ in the cytosol. M1 Glucuronide beta-glucuronidase, encoded by 216592_3_1856_56_peg.
- Glucuronide-thiomethyl-acetaminophen conjugate + H2O -> D-glucuronate + Thiomethyl-conjugate-acetaminophen in the cytosol. Glucuronide-thiomethyl-acetaminophen conjugate beta-glucuronidase, encoded by 216592_3_1856_56_peg.
- H2O + Hesperetin 3,7-Diglucuronide -> D-glucuronate + Hesperetin 7-O-Glucuronide (Aglycone Of Hesperidin) in the cytosol. Hesperetin 3 7-Diglucuronide beta-glucuronidase, encoded by 216592_3_1856_56_peg.
- H2O + Hesperetin 7-O-Glucuronide (Aglycone Of Hesperidin) -> D-glucuronate + Hesperetin in the cytosol. Hesperetin 7-O-Glucuronide (Aglycone Of Hesperidin) beta-glucuronidase, encoded by 216592_3_1856_56_peg.
- H2O + Hesperetin 3,7-Diglucuronide -> D-glucuronate + Hesperetin 3-O-Glucuronide (Aglycone Of Hesperidin) in the cytosol. Hesperetin 3 7-Diglucuronide beta-glucuronidase, encoded by 216592_3_1856_56_peg.
- H2O + Hesperetin 3-O-Glucuronide (Aglycone Of Hesperidin) -> D-glucuronate + Hesperetin in the cytosol. Hesperetin 3-O-Glucuronide (Aglycone Of Hesperidin) beta-glucuronidase, encoded by 216592_3_1856_56_peg.
- H2O + Hesperetin 3-O-Glucuronide 7-Sulfate -> D-glucuronate + Hesperetin 7-O-Sulfate in the cytosol. Hesperetin 3-O-Glucuronide 7-Sulfate beta-glucuronidase, encoded by 216592_3_1856_56_peg.
- H2O + Hesperetin 7-O-Glucuronide 3-Sulfate -> D-glucuronate + Hesperetin 3-O-Sulfate in the cytosol. Hesperetin 7-O-Glucuronide 3-Sulfate beta-glucuronidase, encoded by 216592_3_1856_56_peg.
- H2O + Ibuprofen acyl glucuronide -> D-glucuronate + H+ + Ibuprofen-S in the cytosol. Ibuprofen acyl glucuronide beta-glucuronidase, encoded by 216592_3_1856_56_peg.
- H2O + Indomethacin Glucuronide -> D-glucuronate + H+ + Indomethacin in the cytosol. Indomethacin Glucuronide beta-glucuronidase, encoded by 216592_3_1856_56_peg.
- H2O + Indanyl Glucuronide M1 -> D-glucuronate + H+ + Indinavir in the cytosol. Indanyl Glucuronide M1 beta-glucuronidase, encoded by 216592_3_1856_56_peg.
- H2O + Isosorbide 5-Mononitrate 2-Beta-D-glucuronide -> D-glucuronate + Isosorbide 5-Mononitrate in the cytosol. Isosorbide 5-Mononitrate 2-Beta-D-Glucuronide beta-glucuronidase, encoded by 216592_3_1856_56_peg.
- H2O + Ketoprofen Glucuronide -> D-glucuronate + H+ + Ketoprofen (2-(3-Benzoylphenyl)Propionic Acid) in the cytosol. Ketoprofen Glucuronide beta-glucuronidase, encoded by 216592_3_1856_56_peg.
- H2O + Losartan-N1-glucuronide -> D-glucuronate + H+ + Losartan in the cytosol. Losartan-N1-glucuronide beta-glucuronidase, encoded by 216592_3_1856_56_peg.
- H2O + Losartan-M4 (glucuronide derivative) -> D-glucuronate + H+ + Losartan-E3174/ losartan-M6 in the cytosol. Losartan-M4 (glucuronide derivative) beta-glucuronidase, encoded by 216592_3_1856_56_peg.
- H2O + Losartan-N2-glucuronide / Losartan-M7 -> D-glucuronate + H+ + Losartan in the cytosol. Losartan-N2-glucuronide / Losartan-M7 beta-glucuronidase, encoded by 216592_3_1856_56_peg.
- H2O + Midazolam-Glucuronide -> D-glucuronate + H+ + Midazolam in the cytosol. Midazolam-glucuronide beta-glucuronidase, encoded by 216592_3_1856_56_peg.
- H2O + Midazolam Glucuronide -> D-glucuronate + Midazolam in the cytosol. Midazolam Glucuronide beta-glucuronidase, encoded by 216592_3_1856_56_peg.
- H2O + Misonidazole Glucuronide -> D-glucuronate + Misonidazole in the cytosol. Misonidazole Glucuronide beta-glucuronidase, encoded by 216592_3_1856_56_peg.
- H2O + Morphine 3-Glucuronide -> D-glucuronate + Morphine in the cytosol. Morphine 3-Glucuronide beta-glucuronidase, encoded by 216592_3_1856_56_peg.
- H2O + Morphine 6-Glucuronide -> D-glucuronate + Morphine in the cytosol. Morphine 6-Glucuronide beta-glucuronidase, encoded by 216592_3_1856_56_peg.
- H2O + Metronidazole Beta-D-glucuronide -> D-glucuronate + Metronidazole in the cytosol. Metronidazole Beta-D-Glucuronide beta-glucuronidase, encoded by 216592_3_1856_56_peg.
- H2O + Nisoldipine (M5) Glucuronide -> D-glucuronate + H+ + Nisoldipine (M5) in the cytosol. Nisoldipine (M5) Glucuronide beta-glucuronidase, encoded by 216592_3_1856_56_peg.
- H2O + H+ + Norverapamil Glucuronide -> D-glucuronate + Norverapamil in the cytosol. Norverapamil Glucuronide beta-glucuronidase, encoded by 216592_3_1856_56_peg.
- Norverapamil [cytosol] -> Norverapamil [periplasm]. Beta-glucuronidase reaction product export Norverapamil, periplasmatic, no gene assigned.
- N-Hydroxylated Phenacetin Glucuronide + H2O -> N-Hydroxylated Phenacetin + D-glucuronate in the cytosol. N-Hydroxylated Phenacetin Glucuronide beta-glucuronidase, encoded by 216592_3_1856_56_peg.
- H2O + O-Desmethylepigalantamine Glucuronide -> D-glucuronate + O-Desmethylepigalantamine in the cytosol. O-Desmethylepigalantamine Glucuronide beta-glucuronidase, encoded by 216592_3_1856_56_peg.
- H2O + O-Desmethylgalantamine Glucuronide -> D-glucuronate + O-Desmethylgalantamine in the cytosol. O-Desmethylgalantamine Glucuronide beta-glucuronidase, encoded by 216592_3_1856_56_peg.
- H2O + Etravarine Monohydroxylated Glucuronide (M7) -> D-glucuronate + H+ + Etravarine Monohydroxylated (M1, M2, M3) in the cytosol. Etravarine Monohydroxylated Glucuronide (M7) beta-glucuronidase, encoded by 216592_3_1856_56_peg.
- H2O + Phenobarbital O-Glucuronide -> D-glucuronate + P-Hydroxyphenobarbital in the cytosol. Phenobarbital O-Glucuronide beta-glucuronidase, encoded by 216592_3_1856_56_peg.
- H2O + 3-(3-Hydroxyphenyl)Propionate Glucuronide -> D-glucuronate + P-hydroxyphenylpropionic acid in the cytosol. 3-(3-Hydroxyphenyl)Propionate Glucuronide beta-glucuronidase, encoded by 216592_3_1856_56_peg.
- H2O + Phenacetin Glucuronide -> N-Hydroxylated Phenacetin + D-glucuronate in the cytosol. Phenacetin Glucuronide beta-glucuronidase, encoded by 216592_3_1856_56_peg.
- H2O + Probenecid Acyl Beta-D-glucuronide -> D-glucuronate + H+ + Probenecid in the cytosol. Probenecid Acyl Beta-D-Glucuronide beta-glucuronidase, encoded by 216592_3_1856_56_peg.
- H2O + Prontosil Glucuronide -> D-glucuronate + Prontosil in the cytosol. Prontosil Glucuronide beta-glucuronidase, encoded by 216592_3_1856_56_peg.
- H2O + Propranolol Glucuronide -> D-glucuronate + Propranolol in the cytosol. Propranolol Glucuronide beta-glucuronidase, encoded by 216592_3_1856_56_peg.
- H2O + Paroxetine Mii Glucuronide -> D-glucuronate + H+ + Paroxetine Mii in the cytosol. Paroxetine Mii Glucuronide beta-glucuronidase, encoded by 216592_3_1856_56_peg.
- H2O + Paroxetine Mi Glucuronide -> D-glucuronate + H+ + Paroxetine Mi in the cytosol. Paroxetine Mi Glucuronide beta-glucuronidase, encoded by 216592_3_1856_56_peg.
- H2O + Pitavastatin-glucuronide -> H+ + D-glucuronate + Pitavastatin in the cytosol. Pitavastatin-glucuronide beta-glucuronidase, encoded by 216592_3_1856_56_peg.
- H2O + Pravastatin glucuronide -> D-glucuronate + Pravastatin in the cytosol. Pravastatin glucuronide beta-glucuronidase, encoded by 216592_3_1856_56_peg.
- H2O + Lactam-N-glucuronide Of R406 -> D-glucuronate + R406 in the cytosol. Lactam N-Glucuronide Of R406 beta-glucuronidase, encoded by 216592_3_1856_56_peg.
- H2O + Glucuronide R529 -> D-glucuronate + R529 in the cytosol. Glucuronide R529 beta-glucuronidase, encoded by 216592_3_1856_56_peg.
- H2O + Regorafenib-N-ß-glucuronide -> D-glucuronate + H+ + Regorafenib in the cytosol. Regorafenib-glucuronide beta-glucuronidase, encoded by 216592_3_1856_56_peg.
- H2O + Repaglinide Acyl-Beta-D-glucuronide -> D-glucuronate + H+ + Repaglinide in the cytosol. Repaglinide Acyl-Beta-D-Glucuronide beta-glucuronidase, encoded by 216592_3_1856_56_peg.
- H2O + SKF 104557 Carbamyl Glucuronide -> CO2 + D-glucuronate + H+ + SKF 104557 (N-Despropyl Ropinirole) in the cytosol. SKF 104557 Carbamyl Glucuronide beta-glucuronidase, encoded by 216592_3_1856_56_peg.
- H2O + SKF 96990 Glucuronide -> D-glucuronate + SKF 96990 in the cytosol. SKF 96990 Glucuronide beta-glucuronidase, encoded by 216592_3_1856_56_peg.
- H2O + SKF 89124 Glucuronide -> D-glucuronate + Hydroxy Ropinirole in the cytosol. SKF 89124 Glucuronide beta-glucuronidase, encoded by 216592_3_1856_56_peg.
- H2O + Rosuvastatin-glucuronide -> H+ + D-glucuronate + Rosuvastatin in the cytosol. Rosuvastatin-glucuronide beta-glucuronidase, encoded by 216592_3_1856_56_peg.
- H2O + SCH 488128 -> Ezetimibe + D-glucuronate in the cytosol. SCH 488128 beta-glucuronidase, encoded by 216592_3_1856_56_peg.
- H2O + SCH 57871 Glucuronide -> D-glucuronate + SCH 57871 in the cytosol. SCH 57871 Glucuronide beta-glucuronidase, encoded by 216592_3_1856_56_peg.
- H2O + Nw 1689 Acyl Glucuronide -> D-glucuronate + H+ + Nw 1689 (N-Dealkylated Safinamide) in the cytosol. Nw 1689 Acyl Glucuronide beta-glucuronidase, encoded by 216592_3_1856_56_peg.
- H2O + Sulfathiazole Glucuronide -> D-glucuronate + Sulfathiazole in the cytosol. Sulfathiazole Glucuronide beta-glucuronidase, encoded by 216592_3_1856_56_peg.
- H2O + Simvastatin-acyl-glucuronide -> D-glucuronate + H+ + Simvastatin dihydroxy acid form in the cytosol. Simvastatin-acyl-glucuronide beta-glucuronidase, encoded by 216592_3_1856_56_peg.
- H2O + 2-Sulfamoylacetylphenol Glucuronide -> D-glucuronate + 2-Sulfamoylacetylphenol in the cytosol. 2-Sulfamoylacetylphenol Glucuronide beta-glucuronidase, encoded by 216592_3_1856_56_peg.
- H2O + SN38 glucuronide -> D-glucuronate + SN-38 in the cytosol. SN38 glucuronide beta-glucuronidase, encoded by 216592_3_1856_56_peg.
- H2O + Sulfinpyrazone Glucuronide -> D-glucuronate + Sulfinpyrazone + H+ in the cytosol. Sulfinpyrazone Glucuronide beta-glucuronidase, encoded by 216592_3_1856_56_peg.
- H2O + Sulfinpyrazone Sulfone Glucuronide -> D-glucuronate + Sulfinpyrazone Sulfone + H+ in the cytosol. Sulfinpyrazone Sulfone Glucuronide beta-glucuronidase, encoded by 216592_3_1856_56_peg.
- H2O + Sitagliptin M3 (Ether Glucuronide Conjugate Of A Hydroxylated Derivative) -> D-glucuronate + Sitagliptin in the cytosol. Sitagliptin M3 (Ether Glucuronide Conjugate Of A Hydroxylated Derivative) beta-glucuronidase, encoded by 216592_3_1856_56_peg.
- H2O + H+ + Sitagliptin M4 (N-Carbomyl Glucuronide Conjugate) -> CO2 + D-glucuronate + Sitagliptin in the cytosol. Sitagliptin M4 (N-Carbomyl Glucuronide Conjugate) beta-glucuronidase, encoded by 216592_3_1856_56_peg.
- S-4-Hydroxywarfarin Glucuronate + H2O -> S-4-Hydroxywarfarin + D-glucuronate + 2 H+ in the cytosol. S-4-Hydroxywarfarin Glucuronate beta-glucuronidase, encoded by 216592_3_1856_56_peg.
- S-6-Hydroxywarfarin Glucuronate + H2O -> S-6-Hydroxywarfarin + D-glucuronate + 2 H+ in the cytosol. S-6-Hydroxywarfarin Glucuronate beta-glucuronidase, encoded by 216592_3_1856_56_peg.
- H2O + N-(2-Methyl-3-Chlorophenyl)-Anthranilic Acid -> D-glucuronate + H+ + Tolfenamic Acid in the cytosol. N-(2-Methyl-3-Chlorophenyl)-Anthranilic Acid beta-glucuronidase, encoded by 216592_3_1856_56_peg.
- H2O + Troglitazone Glucuronide -> D-glucuronate + Troglitazone in the cytosol. Troglitazone Glucuronide beta-glucuronidase, encoded by 216592_3_1856_56_peg.
- H2O + Tolfenamic acid M1 -> D-glucuronate + H+ + Tolfenamic Acid 2 in the cytosol. N-(2-Hydroxymethyl-3-Chlorophenyl)-Anthranilic Acid beta-glucuronidase, encoded by 216592_3_1856_56_peg.
- H2O + Tolfenamic acid M2 -> D-glucuronate + H+ + Tolfenamic Acid 2A in the cytosol. N-(2-Hydroxymethyl-3-Chloro-4-Hydroxyphenyl)-Anthranilic Acid beta-glucuronidase, encoded by 216592_3_1856_56_peg.
- H2O + Tolfenamic acid M3 -> D-glucuronate + H+ + Tolfenamic Acid 3 in the cytosol. N-(2-Formyl-3-Chlorophenyl) Anthranilic Acid beta-glucuronidase, encoded by 216592_3_1856_56_peg.
- H2O + Tolfenamic Acid M4A -> D-glucuronate + H+ + Tolfenamic Acid 1A in the cytosol. Tolfenamic Acid M4A beta-glucuronidase, encoded by 216592_3_1856_56_peg.
- H2O + Tolfenamic acid M4 -> D-glucuronate + H+ + Tolfenamic Acid 1A in the cytosol. N-(2-Methyl-3- Chloro-4-Hydroxyphenyl)-Anthranilic Acid beta-glucuronidase, encoded by 216592_3_1856_56_peg.
- H2O + Tolfenamic Acid M5A -> D-glucuronate + Tolfenamic Acid 1B in the cytosol. Tolfenamic Acid M5A beta-glucuronidase, encoded by 216592_3_1856_56_peg.
- H2O + Tolfenamic Acid M5B -> D-glucuronate + Tolfenamic acid M5 in the cytosol. Tolfenamic Acid M5B beta-glucuronidase, encoded by 216592_3_1856_56_peg.
- H2O + Tolfenamic acid M5 -> D-glucuronate + H+ + Tolfenamic Acid 1B in the cytosol. N-(2-Methyl-3-Chloro-5-Hydroxyphenyl)-Anthranilic Acid beta-glucuronidase, encoded by 216592_3_1856_56_peg.
- H2O + Tolfenamic acid M6 -> D-glucuronate + H+ + Tolfenamic Acid 4 in the cytosol. N-(2-Carboxy-3-Chlorophenyl)-Anthranilic Acid beta-glucuronidase, encoded by 216592_3_1856_56_peg.
- H2O + Tolfenamic acid M9 -> D-glucuronate + H+ + Tolfenamic Acid 1X in the cytosol. N-(2-Methyl-3-Chloro-4-Metoxyphenyl)-Anthranilic Acid beta-glucuronidase, encoded by 216592_3_1856_56_peg.
- H2O + Telmisartan Glucuronide -> D-glucuronate + H+ + Telmisartan in the cytosol. Telmisartan Glucuronide beta-glucuronidase, encoded by 216592_3_1856_56_peg.
- H2O + Tolcapone-N-acetyl Amino Glucuronide -> D-glucuronate + Tolcapone-N-acetyl Amino Metabolite in the cytosol. Tolcapone N-Acetyl Amino Glucuronide beta-glucuronidase, encoded by 216592_3_1856_56_peg.
- H2O + Tolcapone Amine Glucuronide -> D-glucuronate + Tolcapone Amine Derivative in the cytosol. Tolcapone Amine Glucuronide beta-glucuronidase, encoded by 216592_3_1856_56_peg.
- H2O + Tolcapone 3-Beta-D-glucuronide -> D-glucuronate + Tolcapone in the cytosol. Tolcapone 3-Beta-D-Glucuronide beta-glucuronidase, encoded by 216592_3_1856_56_peg.
- H2O + Tempol 1-O-Glucuronide And 4-O-Glucoside -> D-glucuronate + H+ + Tempol 4-O-Glucoside in the cytosol. Tempol 1-O-Glucuronide And 4-O-Glucoside beta-glucuronidase, encoded by 216592_3_1856_56_peg.
- H2O + Tempol 4-O-Glucuronide -> D-glucuronate + H+ + Tempol Hydroxylamine in the cytosol. Tempol 4-O-Glucuronide beta-glucuronidase, encoded by 216592_3_1856_56_peg.
- H2O + Thiomethyl-sulphoxide-acetaminophen-glucuronide -> D-glucuronate + Thiomethyl-sulphoxide-conjugate-acetaminophen in the cytosol. Thiomethyl-sulphoxide-acetaminophen-glucuronide beta-glucuronidase, encoded by 216592_3_1856_56_peg.
- 3 H+ [periplasm] + 3 NADPH [cytosol] + Nitrazepam, Benzalin, Neozepam [periplasm] <-> 7-Amino Nitrozepam [periplasm] + 2 H2O [periplasm] + 3 NADP+ [cytosol]. Nitrazepam Microbiota nitroreduction, periplasmatic, no gene assigned.
- 5-Fluorocytosine + H2O + H+ -> 5-Fluorouracil + Ammonium in the periplasm. Cytosine Deaminase (5-Fluorocytosine), periplasmatic, no gene assigned.